Citrate cycle (TCA cycle) - Clostridium botulinum E3
KEGG pathway cbt00020
Organism: Clostridium botulinum E3 (Prokaryotes > Bacteria > Clostridia > Clostridium)
The steps and any description are KEGG's general ones. This genome's genes are matched to them by orthology.
Class: Metabolism > Carbohydrate metabolism

The citrate cycle (TCA cycle, Krebs cycle) is an important aerobic pathway for the final steps of the oxidation of carbohydrates and fatty acids. The cycle starts with acetyl-CoA, the activated form of acetate, derived from glycolysis and pyruvate oxidation for carbohydrates and from beta oxidation of fatty acids. The two-carbon acetyl group in acetyl-CoA is transferred to the four-carbon compound of oxaloacetate to form the six-carbon compound of citrate. In a series of reactions two carbons in citrate are oxidized to CO2 and the reaction pathway supplies NADH for use in the oxidative phosphorylation and other metabolic processes. The pathway also supplies important precursor metabolites including 2-oxoglutarate. At the end of the cycle the remaining four-carbon part is transformed back to oxaloacetate. According to the genome sequence data, many organisms seem to lack genes for the full cycle, but contain genes for specific segments.

Reactions
Isocitrate <=> Oxalosuccinate. Isocitrate + NADP+ <=> Oxalosuccinate + NADPH + H+ (R01899, EC 1.1.1.42). Catalysed by isocitrate dehydrogenase: CLH_2401.
Oxalosuccinate <=> 2-Oxoglutarate. Oxalosuccinate <=> 2-Oxoglutarate + CO2 (R00268, EC 1.1.1.42). Catalysed by isocitrate dehydrogenase: CLH_2401.
Enzyme N6-(dihydrolipoyl)lysine <=> Enzyme N6-(lipoyl)lysine. Enzyme N6-(dihydrolipoyl)lysine + NAD+ <=> Enzyme N6-(lipoyl)lysine + NADH + H+ (R07618, EC 1.8.1.4). Catalysed by dihydrolipoyl dehydrogenase: lpdA (CLH_3138).
Fumarate <=> (S)-Malate. (S)-Malate <=> Fumarate + H2O (R01082, EC 4.2.1.2). Catalysed by fumarate hydratase subunit alpha: CLH_0277; fumarate hydratase subunit beta: fumB (CLH_0278).
Pyruvate <=> Acetyl-CoA. 2 Reduced ferredoxin + Acetyl-CoA + CO2 + 2 H+ <=> 2 Oxidized ferredoxin + Pyruvate + CoA (R01196, EC 1.2.7.1). Catalysed by pyruvate-ferredoxin/flavodoxin oxidoreductase: nifJ (CLH_0756), nifJ (CLH_2077).
Pyruvate => Oxaloacetate. ATP + Pyruvate + HCO3- <=> ADP + Orthophosphate + Oxaloacetate (R00344, EC 6.4.1.1). Catalysed by pyruvate carboxylase: pyc (CLH_1897).

Modules complete in this genome
Pyruvate oxidation, pyruvate => acetyl-CoA (M00307)
